Fatty acid metabolism - Ehrlichia ruminantium Gardel
KEGG pathway erg01212
Organism: Ehrlichia ruminantium Gardel (Prokaryotes > Bacteria > Alphaproteobacteria > Ehrlichia)
The steps and any description are KEGG's general ones. This genome's genes are matched to them by orthology.
Class: Pathway map

## Fatty acid biosynthesis, elongation (module M00083, complete in this genome)
(1) Acetyl-[acyl-carrier protein] + Malonyl-[acyl-carrier protein] => Acetoacetyl-[acp]. Acetyl-[acyl-carrier protein] + Malonyl-[acyl-carrier protein] <=> Acetoacetyl-[acp] + CO2 + Acyl-carrier protein (R04355, EC 2.3.1.179). Catalysed by 3-oxoacyl-[acyl-carrier-protein] synthase II: fabF (ERGA_CDS_02130).
(2) Acetoacetyl-[acp] => (3R)-3-Hydroxybutanoyl-[acyl-carrier protein]. (3R)-3-Hydroxybutanoyl-[acyl-carrier protein] + NADP+ <=> Acetoacetyl-[acp] + NADPH + H+ (R04533, EC 1.1.1.100). Catalysed by 3-oxoacyl-[acyl-carrier protein] reductase: fabG (ERGA_CDS_03920).
(3) (3R)-3-Hydroxybutanoyl-[acyl-carrier protein] => But-2-enoyl-[acyl-carrier protein]. (3R)-3-Hydroxybutanoyl-[acyl-carrier protein] <=> But-2-enoyl-[acyl-carrier protein] + H2O (R04428, EC 4.2.1.59). Catalysed by 3-hydroxyacyl-[acyl-carrier-protein] dehydratase: fabZ (ERGA_CDS_08680).
(4) But-2-enoyl-[acyl-carrier protein] => Butyryl-[acp]. Butyryl-[acp] + NAD+ <=> But-2-enoyl-[acyl-carrier protein] + NADH + H+ (R04429, EC 1.3.1.9). Catalysed by enoyl-[acyl-carrier protein] reductase I: fabI (ERGA_CDS_02870); enoyl-[acyl-carrier protein] reductase II: ERGA_CDS_01480. Alternatively: Butyryl-[acp] + NADP+ <=> But-2-enoyl-[acyl-carrier protein] + NADPH + H+ (R04430, EC 1.3.1.10). Catalysed by enoyl-[acyl-carrier protein] reductase I: fabI.
(5) Butyryl-[acp] + Malonyl-[acyl-carrier protein] => 3-Oxohexanoyl-[acp]. Butyryl-[acp] + Malonyl-[acyl-carrier protein] <=> 3-Oxohexanoyl-[acp] + CO2 + Acyl-carrier protein (R04952, EC 2.3.1.179). Catalysed by 3-oxoacyl-[acyl-carrier-protein] synthase II: fabF.
(6) 3-Oxohexanoyl-[acp] => (3R)-3-Hydroxyhexanoyl-[acyl-carrier protein]. (3R)-3-Hydroxyhexanoyl-[acyl-carrier protein] + NADP+ <=> 3-Oxohexanoyl-[acp] + NADPH + H+ (R04953, EC 1.1.1.100). Catalysed by 3-oxoacyl-[acyl-carrier protein] reductase: fabG.
(7) (3R)-3-Hydroxyhexanoyl-[acyl-carrier protein] => trans-Hex-2-enoyl-[acp]. (3R)-3-Hydroxyhexanoyl-[acyl-carrier protein] <=> trans-Hex-2-enoyl-[acp] + H2O (R04954, EC 4.2.1.59). Catalysed by 3-hydroxyacyl-[acyl-carrier-protein] dehydratase: fabZ.
(8) trans-Hex-2-enoyl-[acp] => Hexanoyl-[acp]. Hexanoyl-[acp] + NAD+ <=> trans-Hex-2-enoyl-[acp] + NADH + H+ (R04955, EC 1.3.1.9). Catalysed by enoyl-[acyl-carrier protein] reductase I: fabI; enoyl-[acyl-carrier protein] reductase II: ERGA_CDS_01480. Alternatively: Hexanoyl-[acp] + NADP+ <=> trans-Hex-2-enoyl-[acp] + NADPH + H+ (R04956, EC 1.3.1.10). Catalysed by enoyl-[acyl-carrier protein] reductase I: fabI.
(9) Hexanoyl-[acp] + Malonyl-[acyl-carrier protein] => 3-Oxooctanoyl-[acp]. Hexanoyl-[acp] + Malonyl-[acyl-carrier protein] <=> 3-Oxooctanoyl-[acp] + CO2 + Acyl-carrier protein (R04957, EC 2.3.1.179). Catalysed by 3-oxoacyl-[acyl-carrier-protein] synthase II: fabF.
(10) 3-Oxooctanoyl-[acp] => (3R)-3-Hydroxyoctanoyl-[acyl-carrier protein]. (3R)-3-Hydroxyoctanoyl-[acyl-carrier protein] + NADP+ <=> 3-Oxooctanoyl-[acp] + NADPH + H+ (R04536, EC 1.1.1.100). Catalysed by 3-oxoacyl-[acyl-carrier protein] reductase: fabG.
(11) (3R)-3-Hydroxyoctanoyl-[acyl-carrier protein] => trans-Oct-2-enoyl-[acp]. (3R)-3-Hydroxyoctanoyl-[acyl-carrier protein] <=> trans-Oct-2-enoyl-[acp] + H2O (R04537, EC 4.2.1.59). Catalysed by 3-hydroxyacyl-[acyl-carrier-protein] dehydratase: fabZ.
(12) trans-Oct-2-enoyl-[acp] => Octanoyl-[acp]. Octanoyl-[acp] + NAD+ <=> trans-Oct-2-enoyl-[acp] + NADH + H+ (R04958, EC 1.3.1.9). Catalysed by enoyl-[acyl-carrier protein] reductase I: fabI; enoyl-[acyl-carrier protein] reductase II: ERGA_CDS_01480. Alternatively: Octanoyl-[acp] + NADP+ <=> trans-Oct-2-enoyl-[acp] + NADPH + H+ (R04959, EC 1.3.1.10). Catalysed by enoyl-[acyl-carrier protein] reductase I: fabI.
(13) Octanoyl-[acp] + Malonyl-[acyl-carrier protein] => 3-Oxodecanoyl-[acp]. Octanoyl-[acp] + Malonyl-[acyl-carrier protein] <=> 3-Oxodecanoyl-[acp] + CO2 + Acyl-carrier protein (R04960, EC 2.3.1.179). Catalysed by 3-oxoacyl-[acyl-carrier-protein] synthase II: fabF.
(14) 3-Oxodecanoyl-[acp] => (3R)-3-Hydroxydecanoyl-[acyl-carrier protein]. (3R)-3-Hydroxydecanoyl-[acyl-carrier protein] + NADP+ <=> 3-Oxodecanoyl-[acp] + NADPH (R04534, EC 1.1.1.100). Catalysed by 3-oxoacyl-[acyl-carrier protein] reductase: fabG.
(15) (3R)-3-Hydroxydecanoyl-[acyl-carrier protein] => trans-Dec-2-enoyl-[acp]. (3R)-3-Hydroxydecanoyl-[acyl-carrier protein] <=> trans-Dec-2-enoyl-[acp] + H2O (R04535, EC 4.2.1.59). Catalysed by 3-hydroxyacyl-[acyl-carrier-protein] dehydratase: fabZ.
(16) trans-Dec-2-enoyl-[acp] => Decanoyl-[acp]. Decanoyl-[acp] + NAD+ <=> trans-Dec-2-enoyl-[acp] + NADH + H+ (R04961, EC 1.3.1.9). Catalysed by enoyl-[acyl-carrier protein] reductase I: fabI; enoyl-[acyl-carrier protein] reductase II: ERGA_CDS_01480. Alternatively: Decanoyl-[acp] + NADP+ <=> trans-Dec-2-enoyl-[acp] + NADPH + H+ (R04962, EC 1.3.1.10). Catalysed by enoyl-[acyl-carrier protein] reductase I: fabI.
(17) Decanoyl-[acp] + Malonyl-[acyl-carrier protein] => 3-Oxododecanoyl-[acp]. Decanoyl-[acp] + Malonyl-[acyl-carrier protein] <=> 3-Oxododecanoyl-[acp] + CO2 + Acyl-carrier protein (R04963, EC 2.3.1.179). Catalysed by 3-oxoacyl-[acyl-carrier-protein] synthase II: fabF.
(18) 3-Oxododecanoyl-[acp] => (3R)-3-Hydroxydodecanoyl-[acyl-carrier protein]. (3R)-3-Hydroxydodecanoyl-[acyl-carrier protein] + NADP+ <=> 3-Oxododecanoyl-[acp] + NADPH + H+ (R04964, EC 1.1.1.100). Catalysed by 3-oxoacyl-[acyl-carrier protein] reductase: fabG.
(19) (3R)-3-Hydroxydodecanoyl-[acyl-carrier protein] => trans-Dodec-2-enoyl-[acp]. (3R)-3-Hydroxydodecanoyl-[acyl-carrier protein] <=> trans-Dodec-2-enoyl-[acp] + H2O (R04965, EC 4.2.1.59). Catalysed by 3-hydroxyacyl-[acyl-carrier-protein] dehydratase: fabZ.
(20) trans-Dodec-2-enoyl-[acp] => Dodecanoyl-[acyl-carrier protein]. Dodecanoyl-[acyl-carrier protein] + NAD+ <=> trans-Dodec-2-enoyl-[acp] + NADH + H+ (R04724, EC 1.3.1.9). Catalysed by enoyl-[acyl-carrier protein] reductase I: fabI; enoyl-[acyl-carrier protein] reductase II: ERGA_CDS_01480. Alternatively: Dodecanoyl-[acyl-carrier protein] + NADP+ <=> trans-Dodec-2-enoyl-[acp] + NADPH + H+ (R04725, EC 1.3.1.10). Catalysed by enoyl-[acyl-carrier protein] reductase I: fabI.
(21) Dodecanoyl-[acyl-carrier protein] + Malonyl-[acyl-carrier protein] => 3-Oxotetradecanoyl-[acp]. Dodecanoyl-[acyl-carrier protein] + Malonyl-[acyl-carrier protein] <=> 3-Oxotetradecanoyl-[acp] + CO2 + Acyl-carrier protein (R04726, EC 2.3.1.179). Catalysed by 3-oxoacyl-[acyl-carrier-protein] synthase II: fabF.
(22) 3-Oxotetradecanoyl-[acp] => (3R)-3-Hydroxytetradecanoyl-[acyl-carrier protein]. (3R)-3-Hydroxytetradecanoyl-[acyl-carrier protein] + NADP+ <=> 3-Oxotetradecanoyl-[acp] + NADPH + H+ (R04566, EC 1.1.1.100). Catalysed by 3-oxoacyl-[acyl-carrier protein] reductase: fabG.
(23) (3R)-3-Hydroxytetradecanoyl-[acyl-carrier protein] => trans-Tetradec-2-enoyl-[acp]. (3R)-3-Hydroxytetradecanoyl-[acyl-carrier protein] <=> trans-Tetradec-2-enoyl-[acp] + H2O (R04568, EC 4.2.1.59). Catalysed by 3-hydroxyacyl-[acyl-carrier-protein] dehydratase: fabZ.
(24) trans-Tetradec-2-enoyl-[acp] => Tetradecanoyl-[acp]. Tetradecanoyl-[acp] + NAD+ <=> trans-Tetradec-2-enoyl-[acp] + NADH + H+ (R04966, EC 1.3.1.9). Catalysed by enoyl-[acyl-carrier protein] reductase I: fabI; enoyl-[acyl-carrier protein] reductase II: ERGA_CDS_01480. Alternatively: Tetradecanoyl-[acp] + NADP+ <=> trans-Tetradec-2-enoyl-[acp] + NADPH + H+ (R04967, EC 1.3.1.10). Catalysed by enoyl-[acyl-carrier protein] reductase I: fabI.
(25) Tetradecanoyl-[acp] + Malonyl-[acyl-carrier protein] => 3-Oxohexadecanoyl-[acp]. Tetradecanoyl-[acp] + Malonyl-[acyl-carrier protein] <=> 3-Oxohexadecanoyl-[acp] + CO2 + Acyl-carrier protein (R04968, EC 2.3.1.179). Catalysed by 3-oxoacyl-[acyl-carrier-protein] synthase II: fabF.
(26) 3-Oxohexadecanoyl-[acp] => (3R)-3-Hydroxypalmitoyl-[acyl-carrier protein]. (3R)-3-Hydroxypalmitoyl-[acyl-carrier protein] + NADP+ <=> 3-Oxohexadecanoyl-[acp] + NADPH + H+ (R04543, EC 1.1.1.100). Catalysed by 3-oxoacyl-[acyl-carrier protein] reductase: fabG.
(27) (3R)-3-Hydroxypalmitoyl-[acyl-carrier protein] => trans-Hexadec-2-enoyl-[acp]. (3R)-3-Hydroxypalmitoyl-[acyl-carrier protein] <=> trans-Hexadec-2-enoyl-[acp] + H2O (R04544, EC 4.2.1.59). Catalysed by 3-hydroxyacyl-[acyl-carrier-protein] dehydratase: fabZ.
(28) trans-Hexadec-2-enoyl-[acp] => Hexadecanoyl-[acp]. Hexadecanoyl-[acp] + NAD+ <=> trans-Hexadec-2-enoyl-[acp] + NADH + H+ (R04969, EC 1.3.1.9). Catalysed by enoyl-[acyl-carrier protein] reductase I: fabI; enoyl-[acyl-carrier protein] reductase II: ERGA_CDS_01480. Alternatively: Hexadecanoyl-[acp] + NADP+ <=> trans-Hexadec-2-enoyl-[acp] + NADPH + H+ (R04970, EC 1.3.1.10). Catalysed by enoyl-[acyl-carrier protein] reductase I: fabI.

## Fatty acid biosynthesis, initiation (module M00082, partly present)
(1) Acetyl-CoA => Malonyl-CoA. Reaction R00742. No gene is listed for this step.
(2) Malonyl-CoA => Malonyl-[acyl-carrier protein]. Malonyl-CoA + Acyl-carrier protein <=> CoA + Malonyl-[acyl-carrier protein] (R01626, EC 2.3.1.39). Catalysed by [acyl-carrier-protein] S-malonyltransferase: fabD (ERGA_CDS_07780).
(3) From the substrate of step 1: Acetyl-CoA => Acetyl-[acyl-carrier protein]. Reaction R01624. No gene is listed for this step.
(4) Acetyl-[acyl-carrier protein] + Malonyl-[acyl-carrier protein] => Acetoacetyl-[acp]. Reaction R04355 (fabF), as in step 1 of module M00083.
  Alternative to steps 3-4: Acetyl-CoA + Malonyl-[acyl-carrier protein] => Acetoacetyl-[acp]. Acetyl-CoA + Malonyl-[acyl-carrier protein] <=> Acetoacetyl-[acp] + CoA + CO2 (R10707, EC 2.3.1.180). Catalysed by 3-oxoacyl-[acyl-carrier-protein] synthase III: fabH (ERGA_CDS_05920).

## Further reactions
  (S)-3-Hydroxyhexadecanoyl-CoA <=> 3-Oxopalmitoyl-CoA. (S)-3-Hydroxyhexadecanoyl-CoA + NAD+ <=> 3-Oxopalmitoyl-CoA + NADH + H+ (R04737, EC 1.1.1.35). Catalysed by 3-hydroxyacyl-CoA dehydrogenase: fadB (ERGA_CDS_04470).
  (S)-3-Hydroxytetradecanoyl-CoA <=> 3-Oxotetradecanoyl-CoA. (S)-3-Hydroxytetradecanoyl-CoA + NAD+ <=> 3-Oxotetradecanoyl-CoA + NADH (R04739, EC 1.1.1.35). Catalysed by 3-hydroxyacyl-CoA dehydrogenase: fadB.
  (S)-3-Hydroxydodecanoyl-CoA <=> 3-Oxododecanoyl-CoA. (S)-3-Hydroxydodecanoyl-CoA + NAD+ <=> 3-Oxododecanoyl-CoA + NADH + H+ (R04741, EC 1.1.1.35). Catalysed by 3-hydroxyacyl-CoA dehydrogenase: fadB.
  (S)-Hydroxydecanoyl-CoA <=> 3-Oxodecanoyl-CoA. (S)-Hydroxydecanoyl-CoA + NAD+ <=> 3-Oxodecanoyl-CoA + NADH + H+ (R04743, EC 1.1.1.35). Catalysed by 3-hydroxyacyl-CoA dehydrogenase: fadB.
  (S)-3-Hydroxyoctanoyl-CoA <=> 3-Oxooctanoyl-CoA. (S)-3-Hydroxyoctanoyl-CoA + NAD+ <=> 3-Oxooctanoyl-CoA + NADH + H+ (R04745, EC 1.1.1.35). Catalysed by 3-hydroxyacyl-CoA dehydrogenase: fadB.
  (S)-Hydroxyhexanoyl-CoA <=> 3-Oxohexanoyl-CoA. (S)-Hydroxyhexanoyl-CoA + NAD+ <=> 3-Oxohexanoyl-CoA + NADH + H+ (R04748, EC 1.1.1.35). Catalysed by 3-hydroxyacyl-CoA dehydrogenase: fadB.
  (S)-3-Hydroxybutanoyl-CoA <=> Acetoacetyl-CoA. (S)-3-Hydroxybutanoyl-CoA + NAD+ <=> Acetoacetyl-CoA + NADH + H+ (R01975, EC 1.1.1.35). Catalysed by 3-hydroxyacyl-CoA dehydrogenase: fadB.
  Hexadecanoyl-[acp] => 3-Oxostearoyl-[acp]. Hexadecanoyl-[acp] + Malonyl-[acyl-carrier protein] <=> 3-Oxostearoyl-[acp] + Acyl-carrier protein + CO2 (R07762, EC 2.3.1.179). Catalysed by 3-oxoacyl-[acyl-carrier-protein] synthase II: fabF.
  3-Oxostearoyl-[acp] => (3R)-3-Hydroxyoctadecanoyl-[acyl-carrier protein]. 3-Oxostearoyl-[acp] + NADPH + H+ <=> (3R)-3-Hydroxyoctadecanoyl-[acyl-carrier protein] + NADP+ (R07763, EC 1.1.1.100). Catalysed by 3-oxoacyl-[acyl-carrier protein] reductase: fabG.
  (3R)-3-Hydroxyoctadecanoyl-[acyl-carrier protein] => (2E)-Octadecenoyl-[acp]. (3R)-3-Hydroxyoctadecanoyl-[acyl-carrier protein] <=> (2E)-Octadecenoyl-[acp] + H2O (R07764, EC 2.3.1.-, 4.2.1.-). Catalysed by 3-hydroxyacyl-[acyl-carrier-protein] dehydratase: fabZ.
  (2E)-Octadecenoyl-[acp] => Octadecanoyl-[acyl-carrier protein]. (2E)-Octadecenoyl-[acp] + NADH + H+ <=> Octadecanoyl-[acyl-carrier protein] + NAD+ (R07765, EC 1.3.1.9). Catalysed by enoyl-[acyl-carrier protein] reductase I: fabI; enoyl-[acyl-carrier protein] reductase II: ERGA_CDS_01480.

## Modules complete in this genome
  Fatty acid biosynthesis, elongation (M00083)
